Xenobiotics metabolism in Bacillus cereus LCT BC244
Subsystem of AGORA2 Bacillus cereus LCT BC244, a genome-scale metabolic model of Bacillus cereus LCT BC244, version 2.01. It holds 40 reactions and 51 genes.

1. alcophosphamide:NAD+ oxidoreductase
   Aldophosphamide + H+ + NADH ⇌ Alcophosphamide + NAD+  (cytosol)
   Genes: UWI_RS0109335 or WP_000644319.1 or UWI_RS0111585 or WP_000546059.1 or WP_001158501.1 or UWI_RS0103260 or UWI_RS0120340 or UWI_RS0113275 or WP_000437342.1 or WP_000645258.1

2. 2-carboxybenzaldehyde dehydrogenase
   H2O + NAD+ + o-Formylbenzoic acid ⇌ 2 H+ + NADH + Phthalate  (cytosol)
   Genes: UWI_RS0112525 or WP_001290631.1 or UWI_RS0106185 or WP_000414848.1

3. Cyclohexylamine:oxygen oxidoreductase (deaminating)
   Cyclohexylamine + H2O + O2 → Cyclohexanone + Hydrogen peroxide + Ammonium  (cytosol)
   Genes: UWI_RS0102950 or WP_001138551.1

4. cyclohexane-1,2-dione acylhydrolase (decyclizing)
   6-Oxohexanoate + H+ ⇌ Cyclohexan-1,2-dione + H2O  (cytosol)
   Genes: WP_000674031.1 or UWI_RS0124480

5. Acetyl-CoA:chloramphenicol O3-acetyltransferase
   Acetyl-CoA + Chloramphenicol ⇌ Chloramphenicol 3-acetate + CoA  (cytosol)
   Genes: UWI_RS0101310 or WP_001167607.1

6. cis-3-Chloro-2-propene-1-ol:NAD+ oxidoreductase
   cis-3-Chloro-2-propene-1-ol + NAD+ ⇌ cis-3-Chloroallyl aldehyde + H+ + NADH  (cytosol)
   Genes: WP_000644319.1 or UWI_RS0111585 or UWI_RS0109335 or WP_000546059.1 or WP_001158501.1 or UWI_RS0120340 or UWI_RS0103260 or WP_000437342.1 or UWI_RS0113275 or WP_000645258.1

7. Cyromazine hydrolase
   Cyclopropylmelamine + H2O + H+ ⇌ N-Cyclopropylammeline + Ammonium  (cytosol)
   Genes: UWI_RS0103475

8. N-Cyclopropylammeline Hydrolase
   N-Cyclopropylammeline + H2O + H+ ⇌ N-Cyclopropylammelide + Ammonium  (cytosol)
   Genes: UWI_RS0103475

9. N-Cyclopropylammelide Hydrolase
   N-Cyclopropylammelide + H2O + H+ ⇌ Cyanuric acid + Cyclopropylamine  (cytosol)
   Genes: UWI_RS0103475

10. Cephalosporin-C acetylhdrolase
   Cephalosporin C + H2O ⇌ Acetate + Deacetylcephalosporin C + H+  (cytosol)
   Genes: WP_000759144.1

11. Malonyl-CoA:3,4-dichloroaniline N-malonyltransferase
   3,4-Dichloroaniline + Malonyl-CoA ⇌ N-(3,4-Dichlorophenyl)-malonamate + CoA  (cytosol)
   Genes: UWI_RS0107785

12. Dichloromethane chloride-lyase (chloride-hydrolysing)
   Dichloromethane + H2O ⇌ 2 Hydrochloric Acid + formaldehyde  (cytosol)
   Genes: UWI_RS0118250

13. formaldehyde:NAD+ oxidoreductase (mycothiol-formylating)
   formaldehyde + Mycothiol + NAD+ ⇌ H+ + NADH + S-Formylmycothiol  (cytosol)
   Genes: UWI_RS0112525 or WP_001290631.1 or UWI_RS0106185 or WP_000414848.1

14. 5,6-dihydro-5-fluorouracil amidohydrolase
   5,6-Dihydro-5-fluorouracil + H2O ⇌ alpha-Fluoro-beta-ureidopropionic acid + H+  (cytosol)
   Genes: UWI_RS0108020 or UWI_RS0113425 or UWI_RS0115735

15. 5-deoxy-5-fluorocytidine aminohydrolase
   5-Deoxy-5-fluorocytidine + H2O + H+ ⇌ 5-Deoxy-5-fluorouridine + Ammonium  (cytosol)
   Genes: UWI_RS0104190

16. S-adenosyl-L-methionine:erythromycin-D 3-O-methyltransferase
   S-Adenosyl-L-homocysteine + Erythromycin B + H+ ⇌ S-Adenosyl-L-methionine + Erythromycin D  (cytosol)
   Genes: WP_000428847.1 or UWI_RS0118200

17. S-adenosyl-L-methionine:erythromycin-C 3-O-methyltransferase
   S-Adenosyl-L-homocysteine + Erythromycin A + H+ ⇌ S-Adenosyl-L-methionine + Erythromycin C  (cytosol)
   Genes: UWI_RS0118200 or WP_000428847.1

18. ATP:5-fluorodeoxyuridine 5-phosphotransferase
   5-Fluorodeoxyuridine + ATP ⇌ 5-Fluorodeoxyuridine monophosphate + ADP  (cytosol)
   Genes: WP_000380525.1

19. 5-fluorouridine monophosphate:diphosphate phospho-alpha-D-ribosyl-transferase
   5-Fluorouracil + H+ + 5-Phospho-alpha-D-ribose 1-diphosphate ⇌ 5-Fluorouridine monophosphate + Diphosphate  (cytosol)
   Genes: UWI_RS0124790 or WP_000879021.1

20. ATP:guanidinoethyyl-methyl-phosphate phosphotransferase
   ATP + Guanidinoethyl methyl phosphate ⇌ ADP + H+ + N-Phosphoguanidinoethyl methyl phosphate  (cytosol)
   Genes: UWI_RS0105190

21. 2-hydroxybiphenyl-2-sulfinate sulfohydrolase
   H2O + 2-(2-Hydroxyphenyl)benzenesulfinate ⇌ 2-Hydroxybiphenyl + H+ + Sulfite  (cytosol)
   Genes: UWI_RS0105070 or WP_050544988.1 or WP_001044728.1

22. Trichloroethanol:NAD+ Oxidoreductase, EC 1.1.1.1
   Chloral Hydrate + H+ + NADH → Trichloroethanol + H2O + NAD+  (cytosol)
   Genes: WP_000645258.1 or UWI_RS0113275 or WP_000437342.1 or UWI_RS0120340 or UWI_RS0103260 or WP_001158501.1 or WP_000546059.1 or UWI_RS0109335 or WP_000644319.1 or UWI_RS0111585
   KEGG R07105

23. 4-Hydroxymethylsalicylaldehyde: NAD+ Oxidoreductase
   2-Hydroxy-4-hydroxymethyl-benzaldehyde + H2O + NAD+ ⇌ 4-Hydroxymethylsalicylate + 2 H+ + NADH  (cytosol)
   Genes: WP_001290631.1 or UWI_RS0112525 or UWI_RS0106185 or WP_000414848.1

24. 1-Hydroxy-2-naphthaldehyde: NAD+ Oxidoreductase
   1-Hydroxy-2-naphthaldehyde + H2O + NAD+ ⇌ 1-Hydroxy-2-naphthoate + 2 H+ + NADH  (cytosol)
   Genes: UWI_RS0106185 or WP_001290631.1 or UWI_RS0112525 or WP_000414848.1

25. 4-hydroxy-5-phenyltetrahydro-1,3-oxazin-2-one:NAD+ oxidoreductase
   4-Hydroxy-5-phenyltetrahydro-1,3-oxazin-2-one + NAD+ ⇌ 5-Phenyl-1,3-oxazinane-2,4-dione + H+ + NADH  (cytosol)
   Genes: WP_000645258.1 or UWI_RS0103260 or UWI_RS0120340 or WP_000437342.1 or UWI_RS0113275 or WP_000546059.1 or WP_001158501.1 or WP_000644319.1 or UWI_RS0111585 or UWI_RS0109335

26. Isopenicillin N epimerase?è
   Isopenicillin N ⇌ Penicillin N  (cytosol)
   Genes: WP_000868768.1 or WP_001025582.1

27. ATP:5-methyldeoxycytidine-5-phosphate phosphotransferase
   ATP + Deoxy-5-methylcytidylate ⇌ 5-Methyldeoxycytidine diphosphate + ADP  (cytosol)
   Genes: WP_000042663.1 or WP_001248049.1

28. 3-Methylsalicylaldehyde: NAD+ Oxidoreductase
   H2O + 2-Hydroxy-3-methylbenzaldehyde + NAD+ ⇌ 3-Methylsalicylate + 2 H+ + NADH  (cytosol)
   Genes: WP_001290631.1 or UWI_RS0112525 or UWI_RS0106185 or WP_000414848.1

29. 6-mercaptopurin:oxygen oxidoreductase
   Thiopurine + 2 H2O + 2 O2 → 6-Thiourate + 2 Hydrogen peroxide  (cytosol)
   Genes: WP_000939609.1

30. 1-Naphthaldehyde: NAD+ Oxidoreductase
   1-Naphthaldehyde + H2O + NAD+ ⇌ alpha-Naphthoic acid + 2 H+ + NADH  (cytosol)
   Genes: WP_000414848.1 or WP_001290631.1 or UWI_RS0112525 or UWI_RS0106185

31. 2-Naphthaldehyde: NAD+ Oxidoreductase
   2-Naphthaldehyde + H2O + NAD+ ⇌ beta-Naphthoic acid + 2 H+ + NADH  (cytosol)
   Genes: WP_000414848.1 or WP_001290631.1 or UWI_RS0112525 or UWI_RS0106185

32. Penicillin hydrolase
   H2O + Penicillin ⇌ H+ + Penicilloic acid  (cytosol)
   Genes: UWI_RS0113425 or UWI_RS0115735 or UWI_RS0108020

33. Penicillin G Hydrolase
   H2O + Penicillin G → Benzylpenicilloic acid + H+  (cytosol)
   Genes: UWI_RS0108020 or UWI_RS0115735 or UWI_RS0113425

34. Paraoxon Hydrolase
   H2O + Paraoxon ⇌ 4-nitrophenolate + Diethylphosphoric acid + H+  (cytosol)
   Genes: WP_000687359.1 or UWI_RS0117565

35. Parathion Hydrolase
   H2O + Parathion ⇌ 4-nitrophenolate + Diethylthiophosphoric acid + H+  (cytosol)
   Genes: WP_000687359.1 or UWI_RS0117565

36. 2-phenyl-1,3-propanediol monocarbamate:NAD+ oxidoreductase
   2-Phenyl-1,3-propanediol monocarbamate + NAD+ ⇌ 3-Carbamoyl-2-phenylpropionaldehyde + H+ + NADH  (cytosol)
   Genes: WP_001158501.1 or WP_000546059.1 or UWI_RS0109335 or WP_000644319.1 or UWI_RS0111585 or WP_000645258.1 or UWI_RS0113275 or WP_000437342.1 or UWI_RS0120340 or UWI_RS0103260

37. ATP:streptomycin 6-phosphotransferase
   ATP + Streptomycin ⇌ ADP + Streptomycin 6-phosphate  (cytosol)
   Genes: UWI_RS0120985 or UWI_RS0120980

38. trans-3-Chloro-2-propene-1-ol:NAD+ oxidoreductase
   NAD+ + trans-3-Chloro-2-propene-1-ol ⇌ H+ + NADH + trans-3-Chloroallyl aldehyde  (cytosol)
   Genes: WP_000644319.1 or UWI_RS0109335 or UWI_RS0111585 or WP_001158501.1 or WP_000546059.1 or WP_000437342.1 or UWI_RS0113275 or UWI_RS0120340 or UWI_RS0103260 or WP_000645258.1

39. 6-thioinosine 5-monophosphate:NAD+ oxidoreductase
   6-Thioinosine 5-monophosphate + H2O + NAD+ ⇌ 6-Thioxanthine 5-monophosphate + H+ + NADH  (cytosol)
   Genes: WP_000264080.1

40. ATP:viomycin O-phosphotransferase
   ATP + Viomycin ⇌ ADP + H+ + O-Phosphoviomycin  (cytosol)
   Genes: UWI_RS0103595 or WP_000715482.1 or WP_000085793.1 or WP_000977677.1